One subsystem of AGORA2 Lactobacillus rhamnosus LRHMDP2, a genome-scale metabolic model of Lactobacillus rhamnosus LRHMDP2, version 2.01: 11 reactions and 14 genes.
Reactions are grouped by the subsystem they have in other AGORA2 strains.

1. adenylsuccinate lyase, EC 4.3.2.2
   N6-(1,2-Dicarboxyethyl)-AMP <-> AMP + Fumarate  (cytoplasm)
   Genes: LRHMDP2_RS05970 or WP_005713740.1 or WP_005713740.1 or LRHMDP2_RS05970

2. adenylosuccinate lyase, EC 4.3.2.2
   (S)-2-[5-Amino-1-(5-phospho-D-ribosyl)imidazole-4-carboxamido]succinate <-> 5-Amino-1-(5-Phospho-D-ribosyl)imidazole-4-carboxamide + Fumarate  (cytoplasm)
   Genes: LRHMDP2_RS05970 or WP_005713740.1 or LRHMDP2_RS05970 or WP_005713740.1

3. Phosphoribosylaminoimidazolecarboxamide Formyltransferase, EC 2.1.2.3
   10-Formyltetrahydrofolate + 5-Amino-1-(5-Phospho-D-ribosyl)imidazole-4-carboxamide <-> 5-Formamido-1-(5-phospho-D-ribosyl)imidazole-4-carboxamide + 5,6,7,8-Tetrahydrofolate  (cytoplasm)
   Genes: 1203258.5.2853_12.peg

4. IMP Cyclohydrolase, EC 2.1.2.3, 3.5.4.10
   H2O + IMP <-> 5-Formamido-1-(5-phospho-D-ribosyl)imidazole-4-carboxamide  (cytoplasm)
   Genes: 1203258.5.2853_12.peg

5. Glutamine Phosphoribosyldiphosphate Amidotransferase, EC 2.4.2.14
   L-glutamine + H2O + 5-Phospho-alpha-D-ribose 1-diphosphate -> L-glutamate + Diphosphate + 5-Phospho-beta-D-ribosylamine  (cytoplasm)
   Genes: 1203258.5.2850.peg

6. phosphoribosylglycinamide synthetase, EC 6.3.4.13
   ATP + Glycine + 5-Phospho-beta-D-ribosylamine -> ADP + N1-(5-Phospho-D-ribosyl)glycinamide + H+ + phosphate  (cytoplasm)
   Genes: 1203258.5.986.peg

7. phosphoribosylglycinamide formyltransferase, irreversible, EC 2.1.2.2
   10-Formyltetrahydrofolate + N1-(5-Phospho-D-ribosyl)glycinamide -> N2-Formyl-N1-(5-phospho-D-ribosyl)glycinamide + H+ + 5,6,7,8-Tetrahydrofolate  (cytoplasm)
   Genes: 1203258.5.2852_3.peg

8. Phosphoribosylformylglycinamidine Synthase, EC 6.3.5.3
   ATP + N2-Formyl-N1-(5-phospho-D-ribosyl)glycinamide + L-glutamine + H2O -> ADP + 2-(Formamido)-N1-(5-phospho-D-ribosyl)acetamidine + L-glutamate + H+ + phosphate  (cytoplasm)
   Genes: 1203258.5.2847_7.peg or 1203258.5.2848_6.peg or 1203258.5.2849_5.peg

9. phosphoribosylaminoimidazole synthase, EC 6.3.3.1
   ATP + 2-(Formamido)-N1-(5-phospho-D-ribosyl)acetamidine -> ADP + 5-amino-1-(5-phospho-D-ribosyl)imidazole + 2 H+ + phosphate  (cytoplasm)
   Genes: 1203258.5.2851_8.peg

10. Phosphoribosylaminoimidazole carboxylase, EC 4.1.1.21
   5-amino-1-(5-phospho-D-ribosyl)imidazole + ATP + Bicarbonate -> 5-amino-1-(5-phospho-D-ribosyl)imidazole-4-carboxylate + ADP + H+ + phosphate  (cytoplasm)
   Genes: 1203258.5.1579_9.peg or 1203258.5.2844_22.peg or 1203258.5.2845_9.peg

11. phosphoribosylaminoimidazolesuccinocarboxamide synthase, EC 6.3.2.6
   5-amino-1-(5-phospho-D-ribosyl)imidazole-4-carboxylate + L-aspartate + ATP -> (S)-2-[5-Amino-1-(5-phospho-D-ribosyl)imidazole-4-carboxamido]succinate + ADP + H+ + phosphate  (cytoplasm)
   Genes: 1203258.5.2846_10.peg

Genes: LRHMDP2_RS05970, WP_005713740.1, 1203258.5.2853_12.peg, 1203258.5.1579_9.peg, 1203258.5.2844_22.peg, 1203258.5.2845_9.peg, 1203258.5.2852_3.peg, 1203258.5.2850.peg, 1203258.5.986.peg, 1203258.5.2851_8.peg, 1203258.5.2846_10.peg, 1203258.5.2847_7.peg, 1203258.5.2848_6.peg, 1203258.5.2849_5.peg

Subsystem: Purine synthesis